# Selenocompound metabolism - Chlamydia trachomatis L2/25667R
KEGG pathway ctrr00450
Organism: Chlamydia trachomatis L2/25667R (Prokaryotes > Bacteria > Chlamydiota > Chlamydia)
Projected from a reference pathway through KEGG orthologs, so not all of it need apply to this organism.
Only part of this genome's gene assignments is listed here.
Class: Metabolism > Metabolism of other amino acids

[Reactions]
  L-Selenocysteine => L-Alanine + Hydrogen selenide. L-Selenocysteine + Reduced acceptor <=> Hydrogen selenide + L-Alanine + Acceptor (R03599, EC 4.4.1.16). Catalysed by cysteine desulfurase / selenocysteine lyase: L225667R_00728.
  L-Selenomethionine => Selenomethionyl-tRNA(Met). ATP + L-Selenomethionine + tRNA(Met) <=> AMP + Diphosphate + Selenomethionyl-tRNA(Met) (R04773, EC 6.1.1.10). Catalysed by methionyl-tRNA synthetase: L225667R_00034.
  Selenite => Hydrogen selenide. Hydrogen selenide + 3 NADP+ + 3 H2O <=> Selenite + 3 NADPH + 5 H+ (R03596, EC 1.8.1.9). Catalysed by thioredoxin reductase (NADPH): L225667R_00100.
  Methylselenic acid => Methaneselenol. 2 NADPH + 2 H+ + Methylselenic acid <=> 2 NADP+ + 2 H2O + Methaneselenol (R09372, EC 1.8.1.9). Catalysed by thioredoxin reductase (NADPH): L225667R_00100.
